Transport, Golgi Apparatus in Saccharomyces cerevisiae S288C
Subsystem of SciMM904wyr1 (JBEI/jqmm), a genome-scale metabolic model of Saccharomyces cerevisiae S288C. It holds 6 reactions and 2 genes.

1. CO2 Golgi transport
   CO2 [cytosol] ⇌ CO2 [Golgi apparatus]

2. GDP mannose antiport
   GDP-D-mannose [cytosol] + GMP [Golgi apparatus] → GMP [cytosol] + GDP-D-mannose [Golgi apparatus]
   Genes: VRG4 [YGL225W]

3. GDP Golgi transport via proton anitport
   H+ [cytosol] + GDP [Golgi apparatus] ⇌ GDP [cytosol] + H+ [Golgi apparatus]

4. Phosphatidylethanolamine Golgi transport  yeast specific
   phosphatidylethanolamine, yeast-specific [cytosol] ⇌ phosphatidylethanolamine, yeast-specific [Golgi apparatus]

5. Phosphatidylserine Golgi transport  yeast specific
   phosphatidylserine, yeast-specific [cytosol] ⇌ phosphatidylserine, yeast-specific [Golgi apparatus]

6. UDPgalactose transport  Golgi apparatus
   UDPgalactose [cytosol] → UDPgalactose [Golgi apparatus]
   Genes: HUT1 [YPL244C]